One carbon pool by folate in an organism or community that the file does not name
Subsystem of bin5.mdl (vicru93/Community-scale-metabolic-modelling-in-AD), a genome-scale metabolic model of an organism or community that the file does not name. It holds 11 reactions and 16 genes.
The model file names no subsystems; reactions are grouped by the subsystem or pathway that their identifiers have in BiGG, VMH, KEGG or MetaCyc, so a group may be only a fragment of its pathway.

reaction | equation | compartment | EC | gene rule | PMID
5-methyltetrahydrofolate:NADP+ oxidoreductase | NADP + 5-Methyltetrahydrofolate <-> NADPH + H+ + 5-10-Methylenetetrahydrofolate | cytosol | 1.5.1.20 | bin5_SPAdes_re-assembly_contigs.fa_assembly.RAST.CDS.1124_mRNA and bin5_SPAdes_re-assembly_contigs.fa_assembly.RAST.CDS.1124 and bin5_SPAdes_re-assembly_contigs.fa_assembly.RAST.CDS.1338 | -
5,10-methylenetetrahydrofolate:NADP+ oxidoreductase | NADP + 5-10-Methylenetetrahydrofolate <-> NADPH + 5-10-Methenyltetrahydrofolate | cytosol | 1.5.1.5 | bin5_SPAdes_re-assembly_contigs.fa_assembly.RAST.CDS.849 | -
5,10-Methenyltetrahydrofolate 5-hydrolase(decyclizing) | H2O + 5-10-Methenyltetrahydrofolate <-> H+ + 10-Formyltetrahydrofolate | cytosol | 3.5.4.9 | bin5_SPAdes_re-assembly_contigs.fa_assembly.RAST.CDS.849 | -
5-Formiminotetrahydrofolate ammonia-lyase (cyclizing) | NH3 + 5-10-Methenyltetrahydrofolate -> 2 H+ + 5-Formiminotetrahydrofolate | cytosol | 4.3.1.4 | bin5_SPAdes_re-assembly_contigs.fa_assembly.RAST.CDS.848 and bin5_SPAdes_re-assembly_contigs.fa_assembly.RAST.CDS.848_mRNA | -
rxn03005 | 2 H+ + Tetrahydrofolate + N-Formyl-GAR <-> H2O + 5-10-Methenyltetrahydrofolate + GAR | cytosol | 2.1.2.2 | bin5_SPAdes_re-assembly_contigs.fa_assembly.RAST.CDS.896 and bin5_SPAdes_re-assembly_contigs.fa_assembly.RAST.CDS.896_mRNA | -
S-Aminomethyldihydrolipoylprotein:(6S)-tetrahydrofolate aminomethyltransferase (ammonia-forming) | H2O + 5-10-Methenyltetrahydrofolate <-> H+ + 5-Formyltetrahydrofolate | cytosol | 2.1.2.10 | bin5_SPAdes_re-assembly_contigs.fa_assembly.RAST.CDS.1782 and bin5_SPAdes_re-assembly_contigs.fa_assembly.RAST.CDS.1782_mRNA | -
5-Formyltetrahydrofolate cyclo-ligase (ADP-forming) | ATP + 5-Formyltetrahydrofolate -> ADP + Phosphate + 5-10-Methenyltetrahydrofolate | cytosol | 6.3.3.2 | bin5_SPAdes_re-assembly_contigs.fa_assembly.RAST.CDS.1436_mRNA and bin5_SPAdes_re-assembly_contigs.fa_assembly.RAST.CDS.1436 | -
5-methyltetrahydrofolate:NAD+ oxidoreductase | NAD + 5-Methyltetrahydrofolate <-> NADH + H+ + 5-10-Methylenetetrahydrofolate | cytosol | 1.5.1.20 | bin5_SPAdes_re-assembly_contigs.fa_assembly.RAST.CDS.1124_mRNA and bin5_SPAdes_re-assembly_contigs.fa_assembly.RAST.CDS.1124 and bin5_SPAdes_re-assembly_contigs.fa_assembly.RAST.CDS.1338 | -
Formate:tetrahydrofolate ligase (ADP-forming) | ATP + Formate + Tetrahydrofolate -> ADP + Phosphate + 10-Formyltetrahydrofolate | cytosol | 6.3.4.3 | bin5_SPAdes_re-assembly_contigs.fa_assembly.RAST.CDS.847 and bin5_SPAdes_re-assembly_contigs.fa_assembly.RAST.CDS.847_mRNA | -
5,6,7,8-Tetrahydrofolate:NADP+ oxidoreductase | NADP + Tetrahydrofolate <-> NADPH + H+ + Dihydrofolate | cytosol | 1.5.1.3 | bin5_SPAdes_re-assembly_contigs.fa_assembly.RAST.CDS.1249 and bin5_SPAdes_re-assembly_contigs.fa_assembly.RAST.CDS.1249_mRNA | -
Dihydrofolate:NADP+ oxidoreductase | NADP + Dihydrofolate <-> NADPH + H+ + Folate | cytosol | 1.5.1.3 | bin5_SPAdes_re-assembly_contigs.fa_assembly.RAST.CDS.1249 and bin5_SPAdes_re-assembly_contigs.fa_assembly.RAST.CDS.1249_mRNA | -

Genes: bin5_SPAdes_re-assembly_contigs.fa_assembly.RAST.CDS.1124_mRNA, bin5_SPAdes_re-assembly_contigs.fa_assembly.RAST.CDS.1124, bin5_SPAdes_re-assembly_contigs.fa_assembly.RAST.CDS.1338, bin5_SPAdes_re-assembly_contigs.fa_assembly.RAST.CDS.849, bin5_SPAdes_re-assembly_contigs.fa_assembly.RAST.CDS.848, bin5_SPAdes_re-assembly_contigs.fa_assembly.RAST.CDS.848_mRNA, bin5_SPAdes_re-assembly_contigs.fa_assembly.RAST.CDS.1436_mRNA, bin5_SPAdes_re-assembly_contigs.fa_assembly.RAST.CDS.1436, bin5_SPAdes_re-assembly_contigs.fa_assembly.RAST.CDS.847, bin5_SPAdes_re-assembly_contigs.fa_assembly.RAST.CDS.847_mRNA, bin5_SPAdes_re-assembly_contigs.fa_assembly.RAST.CDS.896, bin5_SPAdes_re-assembly_contigs.fa_assembly.RAST.CDS.896_mRNA, bin5_SPAdes_re-assembly_contigs.fa_assembly.RAST.CDS.1782, bin5_SPAdes_re-assembly_contigs.fa_assembly.RAST.CDS.1782_mRNA, bin5_SPAdes_re-assembly_contigs.fa_assembly.RAST.CDS.1249, bin5_SPAdes_re-assembly_contigs.fa_assembly.RAST.CDS.1249_mRNA